Amino acids and related molecules in an organism or community that the file does not name
Subsystem of bin.1.permissive (franciscozorrilla/metaGEM), a genome-scale metabolic model of an organism or community that the file does not name. It holds 5 reactions and 1 gene.
The model file names no subsystems; reactions are grouped by the subsystem or pathway that their identifiers have in BiGG, VMH, KEGG or MetaCyc, so a group may be only a fragment of its pathway.

1. Imidazole glycerol 3 phosphate synthase, EC 2.4.2.-, 4.1.3.-, 4.3.2.
   L-Glutamine + 5-[(5-phospho-1-deoxyribulos-1-ylamino)methylideneamino]-1-(5-phosphoribosyl)imidazole-4-carboxamide => 5-Amino-1-(5-Phospho-D-ribosyl)imidazole-4-carboxamide + D-erythro-1-(Imidazol-4-yl)glycerol 3-phosphate + L-Glutamate + 2 H+  (cytosol)

2. L methionine R oxide reductase  trdrd
   Reduced thioredoxin + L methionine R oxide => H2O + L-Methionine + Oxidized thioredoxin  (cytosol)

3. L methionine S oxide reductase  trdrd, EC 1.8.4.13, 1.8.4.14
   Reduced thioredoxin + L Methionine S oxide => H2O + L-Methionine + Oxidized thioredoxin  (cytosol)

4. 5 deoxyribos 5 ylhomocysteinase, EC 4.4.1.21
   H2O + S-Ribosyl-L-homocysteine => L-Homocysteine + D-Ribose  (cytosol)

5. 2 keto 4 methylthiobutyrate transamination
   L-Aspartate + 2-keto-4-methylthiobutyrate => L-Methionine + Oxaloacetate  (cytosol)
   Genes: NODE_48_length_10376_cov_3_821044